Vitamin B12 metabolism in Phocaeicola massiliensis
Subsystem of Bacteroides_massiliensis_B846dnLKV334 (opencobra/cobratoolbox), a genome-scale metabolic model of Phocaeicola massiliensis. It holds 16 reactions and 16 genes.

1. Cobinamide adenyltransferase, EC 2.5.1.17
   H+ + ATP + Cobinamide <=> Adenosyl cobinamide + triphosphate(5-)  (cytosol)
   Genes: g.29559.CDS.2993 or g.29559.CDS.3676

2. Adenosyl cobinamide kinase, EC 2.7.1.156
   ATP + Adenosyl cobinamide => H+ + ADP + Adenosyl cobinamide phosphate  (cytosol)
   Genes: g.29559.CDS.780

3. Adenosyl cobinamide phosphate guanyltransferase, EC 2.7.7.62
   H+ + Adenosyl cobinamide phosphate + GTP => Diphosphate + Adenosine-GDP-cobinamide  (cytosol)
   Genes: 1121098.3.peg.988

4. Adenosylcobalamin 5-phosphate synthase, EC 2.7.8.26
   Adenosine-GDP-cobinamide + N1-(alpha-D-ribosyl)-5,6-dimethylbenzimidazole => H+ + Adenosylcobalamin + GMP  (cytosol)
   Genes: 1121098.3.peg.986

5. Adenosyl cobinamide kinase (GTP)
   GTP + Adenosyl cobinamide => H+ + Adenosyl cobinamide phosphate + GDP  (cytosol)
   Genes: g.29559.CDS.780

6. precorrin-8X methylmutase, EC 5.4.99.60
   cobalt-precorrin 8 <=> Cobyrinate  (cytosol)
   Genes: g.29559.CDS.1973

7. Cob(II)yrinate a,c-diamide synthase (glutamine-hydrolysing)
   H2O + 2 ATP + 2 L-glutamine + Cobyrinate => H+ + 2 L-glutamate(1-) + 2 ADP + Diphosphate + Cob(II)yrinate a,c diamide  (cytosol)
   Genes: 1121098.3.peg.981

8. cob(II)yrinic acid a,c-diamide reductase
   NADH + 2 Cob(II)yrinate a,c diamide => H+ + NAD+ + 2 Cob(I)yrinate a,c diamide  (cytosol)
   Genes: 1121098.3.peg.2702 or 1121098.3.peg.3577

9. cob(I)yrinic acid a,c-diamide adenosyltransferase, EC 2.5.1.17
   H+ + ATP + Cob(I)yrinate a,c diamide => Adenosyl cobyrinate diamide + triphosphate(5-)  (cytosol)
   Genes: 1121098.3.peg.2702 or 1121098.3.peg.3577

10. adenosylcobyric acid synthase (glutamine-hydrolysing), EC 6.3.5.10
   4 H2O + 4 ATP + 4 L-glutamine + Adenosyl cobyrinate diamide => 4 H+ + 4 L-glutamate(1-) + 4 ADP + 4 phosphate + adenosyl-cobyric acid  (cytosol)
   Genes: 1121098.3.peg.982

11. adenosylcobinamide-phosphate synthase, EC 6.3.1.10
   ATP + adenosyl-cobyric acid + 1-Aminopropan-2-ol => H+ + ADP + phosphate + Adenosyl cobinamide  (cytosol)
   Genes: g.29559.CDS.424

12. adenosylcobinamide-phosphate synthase, EC 6.3.1.10
   ATP + adenosyl-cobyric acid + D-1-Aminopropan-2-ol O-phosphate => H+ + ADP + phosphate + Adenosyl cobinamide phosphate  (cytosol)
   Genes: 1121098.3.peg.984

13. precorrin-8X methylmutase, EC 5.4.99.61
   H+ + Precorrin 8 => Hydrogenobyrinate  (cytosol)
   Genes: g.29559.CDS.1973

14. Hydrogenobyrinate  <=> Hydrogenobyrinate a,c diamide
   H2O + 2 ATP + 2 L-glutamine + Hydrogenobyrinate => H+ + 2 L-glutamate(1-) + 2 ADP + Diphosphate + Hydrogenobyrinate a,c diamide  (cytosol)
   Genes: g.29559.CDS.971

15. alpha-ribazole 5-phosphate phosphatase, EC 3.1.3.73
   H2O + N1-(5-Phospho-alpha-D-ribosyl)-5,6-dimethylbenzimidazole => phosphate + N1-(alpha-D-ribosyl)-5,6-dimethylbenzimidazole  (cytosol)
   Genes: g.29559.CDS.16 or g.29559.CDS.515

16. threonine-phosphate decarboxylase
   H+ + L-Threonine O-3-phosphate => CO2 + D-1-Aminopropan-2-ol O-phosphate  (cytosol)
   Genes: g.29559.CDS.657

Genes: 1121098.3.peg.988, g.29559.CDS.424, 1121098.3.peg.984, 1121098.3.peg.982, g.29559.CDS.780, 1121098.3.peg.986, g.29559.CDS.2993, g.29559.CDS.3676, g.29559.CDS.1973, 1121098.3.peg.2702, 1121098.3.peg.3577, 1121098.3.peg.981, g.29559.CDS.971, g.29559.CDS.16, g.29559.CDS.515, g.29559.CDS.657